Path2Models BMID000000140678: Reactions with no subsystem (part 4 of 6)
Organism: Brevibacillus brevis (strain 47 / JCM 6285 / NBRC 100599)
763 reactions and 588 genes.

390. MNXR49832_i, EC 2.8.1.7
   L-cysteine zwitterion + a [ThiI sulfur-carrier protein]-L-cysteine <-> a [ThiI sulfur-carrier protein]-S-sulfanylcysteine + L-alanine zwitterion  (intracellular)
   Genes: MetaCyc_GHYS_2007_MONOMER or MetaCyc_GHYS_4271_MONOMER or MetaCyc_GHYS_5016_MONOMER

391. MNXR62633_i, EC 2.8.1.7
   H(+) + L-cysteine zwitterion + a sulfur acceptor <-> L-alanine zwitterion + S-sulfanyl-[acceptor]  (intracellular)
   Genes: MetaCyc_GHYS_2007_MONOMER or MetaCyc_GHYS_4271_MONOMER or MetaCyc_GHYS_5016_MONOMER

392. MNXR49860_i, EC 2.8.1.-
   H(+) + S-adenosyl-L-homocysteine + 5'-deoxyadenosine + L-methionine zwitterion + an unsulfurated sulfur acceptor + 2-methylthio-N-6-isopentyl adenosine-37 tRNA <-> 2 S-adenosyl-L-methionine + N-6-isopentyl adenosine-37 tRNA + S-sulfanyl-[acceptor]  (intracellular)
   Genes: MetaCyc_GHYS_3511_MONOMER

393. MNXR24277_i
   S-adenosyl-L-homocysteine + a methylated ribosomal protein L11 <-> S-adenosyl-L-methionine + a non-methylated ribosomal protein L11  (intracellular)
   Genes: MetaCyc_GHYS_1777_MONOMER or MetaCyc_GHYS_2145_MONOMER

394. MNXR24120_i, EC 2.4.99.17
   2 H(+) + an epoxyqueuosine34 in tRNA + adenine + L-methionine zwitterion <-> a 7-aminomethyl-7-deazaguanosine34 in tRNA + S-adenosyl-L-methionine  (intracellular)
   Genes: MetaCyc_GHYS_1983_MONOMER

395. MNXR63854_i, EC 2.4.2.29
   7-ammoniomethyl-7-deazaguanine + a guanine34 in tRNA <-> a 7-aminomethyl-7-deazaguanosine34 in tRNA + guanine  (intracellular)
   Genes: MetaCyc_GHYS_1984_MONOMER

396. MNXR62085_i, EC 2.4.2.29
   H(+) + queuine + a guanine34 in tRNA <-> guanine + queuosine at position 34 of a tRNA  (intracellular)
   Genes: MetaCyc_GHYS_1984_MONOMER

397. MNXR49556_i
   an epoxyqueuosine34 in tRNA <-> queuosine at position 34 of a tRNA  (intracellular)
   Genes: MetaCyc_GHYS_1186_MONOMER

398. MNXR24172_i, EC 3.2.2.1
   H2O + guanosine <-> aldehydo-D-ribose + guanine  (intracellular)

399. MNXR20082_i, EC 3.2.2.7
   H2O + adenosine <-> adenine + aldehydo-D-ribose  (intracellular)
   Genes: MetaCyc_GHYS_1626_MONOMER

400. MNXR5507_i, EC 3.2.2.-
   H2O + cytidine <-> aldehydo-D-ribose + cytosine  (intracellular)

401. MNXR24255_i
   beta-D-ribose <-> aldehydo-D-ribose  (intracellular)

402. MNXR6175_i, EC 3.2.2.3
   H2O + uridine <-> uracil + aldehydo-D-ribose  (intracellular)

403. MNXR20463_i, EC 3.2.2.2
   H2O + inosine <-> aldehydo-D-ribose + hypoxanthine  (intracellular)

404. MNXR24171_i, EC 3.2.2.1
   H2O + xanthosine <-> aldehydo-D-ribose + 9H-xanthine  (intracellular)
   Genes: MetaCyc_GHYS_5862_MONOMER

405. MNXR37246_i, EC 3.2.2.1
   H2O + purine ribonucleoside <-> aldehydo-D-ribose + purine nucleobase  (intracellular)
   Genes: MetaCyc_GHYS_5862_MONOMER

406. MNXR62118_i, EC 2.7.1.15
   H(+) + ADP + D-ribose 5-phosphate <-> aldehydo-D-ribose + ATP  (intracellular)
   Genes: MetaCyc_GHYS_4593_MONOMER

407. RXN-14029
   a purine 2'-deoxyribonucleoside: + phosphate <-> purine nucleobase + 2-deoxy-alpha-D-ribose 1-phosphate(2-)  (intracellular)
   Genes: MetaCyc_GHYS_2507_MONOMER or MetaCyc_GHYS_3153_MONOMER

408. MNXR37237_i, EC 2.4.2.1
   purine ribonucleoside + phosphate <-> alpha-D-ribose 1-phosphate(2-) + purine nucleobase  (intracellular)
   Genes: MetaCyc_GHYS_2507_MONOMER or MetaCyc_GHYS_3153_MONOMER

409. MNXR37677_i, EC 2.4.2.1
   purine ribonucleoside + arsenate(2-) <-> ribose-1-arsenate + purine nucleobase  (intracellular)
   Genes: MetaCyc_GHYS_2507_MONOMER or MetaCyc_GHYS_3153_MONOMER

410. MNXR62083_i, EC 2.4.2.2
   H(+) + pyrimidine nucleoside + phosphate <-> alpha-D-ribose 1-phosphate(2-) + pyrimidine nucleobase  (intracellular)
   Genes: MetaCyc_GHYS_2508_MONOMER

411. MNXR23436_i
   H2O + hypoxanthine <-> 6,8-dihydroxypurine  (intracellular)

412. MNXR23439_i
   H2O + 8-hydroxypurine <-> 6,8-dihydroxypurine  (intracellular)

413. MNXR63612_i
   H2O + 6,8-dihydroxypurine <-> 4 H(+) + urate  (intracellular)

414. MNXR23440_i
   H2O + 7H-purine <-> 2 H(+) + hypoxanthine  (intracellular)

415. MNXR24137_i, EC 3.2.2.27
   uracil + an AP(apurinic or apyrimidinic) site created by glycosylic bond cleavage <-> a DNA with uracil  (intracellular)
   Genes: MetaCyc_GHYS_5710_MONOMER

416. MNXR21667_i, EC 2.4.2.1
   5'-chloro-5'-deoxyadenosine + phosphate <-> 5-chloro-5-deoxyribose 1-phosphate + adenine  (intracellular)
   Genes: MetaCyc_GHYS_2507_MONOMER or MetaCyc_GHYS_3153_MONOMER

417. MNXR21687_i, EC 2.4.2.1
   5'-deoxy-5'-fluoroadenosine + phosphate <-> 5-fluoro-5-deoxy-D-ribose-1-phosphate + adenine  (intracellular)
   Genes: MetaCyc_GHYS_2507_MONOMER or MetaCyc_GHYS_3153_MONOMER

418. S-adenosyl-L-methionine:fluoride adenosyltransferase, EC 2.5.1.63
   5'-deoxy-5'-fluoroadenosine + L-methionine zwitterion <-> S-adenosyl-L-methionine + fluoride  (intracellular)

419. MNXR37815_i, EC 2.1.1.151
   H(+) + S-adenosyl-L-homocysteine + cobalt-precorrin-3 <-> S-adenosyl-L-methionine + cobalt-precorrin-2  (intracellular)
   Genes: MetaCyc_GHYS_1363_MONOMER

420. MNXR9218_i, EC 2.1.1.195
   2 H(+) + S-adenosyl-L-homocysteine + cobalt-precorrin-6A <-> S-adenosyl-L-methionine + cobalt-precorrin-5B  (intracellular)
   Genes: MetaCyc_GHYS_1361_MONOMER

421. MNXR9226_i, EC 3.7.1.12
   H2O + cobalt-precorrin-5A <-> H(+) + cobalt-precorrin-5B + acetaldehyde  (intracellular)
   Genes: MetaCyc_GHYS_1365_MONOMER

422. MNXR1047_i, EC 1.11.1.6
   2 H2O + acetaldehyde <-> hydrogen peroxide + ethanol  (intracellular)
   Genes: MetaCyc_GHYS_3001_MONOMER or MetaCyc_GHYS_3199_MONOMER

423. MNXR23435_i, EC 3.1.3.1
   ethanol + phosphate <-> ethyl phosphate(2-) + H2O  (intracellular)
   Genes: MetaCyc_GHYS_218_MONOMER

424. fluoroacetaldehyde:L-threonine aldehydetransferase, EC 2.2.1.8
   4-fluoro-L-threonine zwitterion + acetaldehyde <-> L-threonine zwitterion + fluoroacetaldehyde  (intracellular)

425. MNXR57541_i, EC 2.1.1.221
   H(+) + S-adenosyl-L-homocysteine + N1-methylguanine9 in tRNA <-> guanine9 in tRNA + S-adenosyl-L-methionine  (intracellular)
   Genes: MetaCyc_GHYS_3744_MONOMER

426. MNXR57540_i, EC 2.1.1.228
   H(+) + S-adenosyl-L-homocysteine + N1-methylguanine37 in tRNA <-> guanine37 in tRNA + S-adenosyl-L-methionine  (intracellular)
   Genes: MetaCyc_GHYS_3744_MONOMER

427. MNXR36765_i, EC 2.1.1.131
   2 H(+) + precorrin-4(8-) + S-adenosyl-L-homocysteine <-> S-adenosyl-L-methionine + precorrin-3B  (intracellular)
   Genes: MetaCyc_GHYS_1357_MONOMER

428. MNXR21572_i, EC 2.1.1.170
   N7-methylguanine527 in 16S rRNA + S-adenosyl-L-homocysteine <-> guanine527 in 16S rRNA + S-adenosyl-L-methionine  (intracellular)
   Genes: MetaCyc_GHYS_6113_MONOMER

429. MNXR64212_i, EC 2.1.1.35
   H(+) + S-adenosyl-L-homocysteine + a tRNA containing 5-methyluridine54 <-> S-adenosyl-L-methionine + a tRNA uridine54  (intracellular)
   Genes: MetaCyc_GHYS_3622_MONOMER

430. MNXR49698_i, EC 2.1.1.-
   S-adenosyl-L-homocysteine + a methylated methyl acceptor <-> S-adenosyl-L-methionine + a demethylated methyl acceptor  (intracellular)

431. MNXR24017_i, EC 2.7.7.73
   diphosphate(3-) + a carboxy-adenylated-[ThiS sulfur-carrier protein] <-> a ThiS sulfur-carrier protein + ATP  (intracellular)

432. MNXR24802_i, EC 2.8.1.10
   2-iminoacetate + 1-deoxy-D-xylulose 5-phosphate(2-) + a thiocarboxy-adenylated-[ThiS-Protein] <-> a ThiS sulfur-carrier protein + 2 H2O + (R,Z)- 2-(2-carboxy-4-methylthiazol-5(2H)-ylidene)ethyl phosphate  (intracellular)
   Genes: MetaCyc_GHYS_3231_MONOMER

433. MNXR63976_i, EC 3.2.1.86
   H2O + methyl β-D-glucoside 6-phosphate <-> methanol + beta-D-glucose 6-phosphate(2-)  (intracellular)
   Genes: MetaCyc_GHYS_5836_MONOMER

434. MNXR61839_i, EC 3.2.1.86
   H2O + 6-phosphonato-beta-D-glucosyl-(1->4)-D-glucose(2-) <-> beta-D-glucose + beta-D-glucose 6-phosphate(2-)  (intracellular)
   Genes: MetaCyc_GHYS_5836_MONOMER

435. MNXR19762_i, EC 3.2.1.33
   beta-D-glucose + a debranched limit dextrin <-> a limit dextrin with short branches + H2O  (intracellular)

436. MNXR63669_i, EC 2.4.1.25
   limit dextrin <-> a limit dextrin with short branches  (intracellular)

437. MNXR39730_i, EC 2.4.1.25
   beta-D-glucose + alpha-maltotetraose <-> alpha-maltotriose + beta-maltose  (intracellular)

438. MNXR39720_i, EC 3.2.1.20
   H2O + alpha-maltotriose <-> beta-maltose + alpha-D-glucose  (intracellular)

439. MNXR63885_i, EC 2.4.1.1
   phosphate + alpha-D-glucose <-> alpha-D-glucose 1-phosphate(2-) + alpha-D-glucose  (intracellular)
   Genes: MetaCyc_GHYS_5446_MONOMER

440. 1,4-alpha-D-Glucan:orthophosphate alpha-D-glucosyltransferase, EC 2.4.1.1
   linear maltodextrin + phosphate <-> linear maltodextrin + alpha-D-glucose 1-phosphate(2-)  (intracellular)
   Genes: MetaCyc_GHYS_5446_MONOMER

441. MNXR37145_i, EC 2.4.1.1
   alpha-maltotetraose + alpha-D-glucose 1-phosphate(2-) <-> glycogen + phosphate  (intracellular)
   Genes: MetaCyc_GHYS_5446_MONOMER

442. MNXR61973_i, EC 2.4.1.1
   limit dextrin + alpha-D-glucose 1-phosphate(2-) <-> glycogen + phosphate  (intracellular)
   Genes: MetaCyc_GHYS_5446_MONOMER

443. MNXR39737_i, EC 2.4.1.1
   alpha-maltotriose + alpha-D-glucose 1-phosphate(2-) <-> alpha-maltotetraose + phosphate  (intracellular)
   Genes: MetaCyc_GHYS_5446_MONOMER

444. MNXR63884_i, EC 3.2.1.33
   H2O + limit dextrin <-> alpha-maltotetraose + a debranched limit dextrin  (intracellular)

445. MNXR37839_i, EC 2.4.1.1
   alpha-D-glucose 1-phosphate(2-) <-> a debranched limit dextrin + phosphate  (intracellular)
   Genes: MetaCyc_GHYS_5446_MONOMER

446. MNXR37560_i, EC 2.4.1.1
   a linear malto-oligosaccharide + phosphate <-> a linear malto-oligosaccharide + alpha-D-glucose 1-phosphate(2-)  (intracellular)
   Genes: MetaCyc_GHYS_5446_MONOMER

447. MNXR37629_i, EC 2.4.1.1
   a long-linear glucan + phosphate <-> a long-linear glucan + alpha-D-glucose 1-phosphate(2-)  (intracellular)
   Genes: MetaCyc_GHYS_5446_MONOMER

448. D-Glucose-1-phosphate phosphohydrolase, EC 3.1.3.10
   H2O + alpha-D-glucose 1-phosphate(2-) <-> D-glucopyranose + phosphate  (intracellular)

449. MNXR37313_i
   beta-D-glucose 1-phosphate(2-) <-> alpha-D-glucose 1-phosphate(2-)  (intracellular)

450. MNXR20123_i, EC 3.2.1.22
   H2O + beta-melibiose <-> beta-D-glucose + alpha-D-galactose  (intracellular)
   Genes: MetaCyc_GHYS_2939_MONOMER

451. MNXR61892_i, EC 3.2.1.108, 3.2.1.23
   H2O + alpha-lactose <-> beta-D-glucose + beta-D-galactose  (intracellular)
   Genes: MetaCyc_GHYS_5981_MONOMER

452. 3-Ketolactose galactohydrolase, EC 3.2.1.23
   H2O + 3'-ketolactose <-> beta-D-glucose + 3-keto-beta-D-galactose  (intracellular)
   Genes: MetaCyc_GHYS_5981_MONOMER

453. MNXR8754_i, EC 5.1.3.3, 5.1.3.-
   beta-D-galactose <-> alpha-D-galactose  (intracellular)

454. MNXR20373_i, EC 2.7.1.6
   H(+) + alpha-D-galactose 1-phosphate(2-) + ADP <-> ATP + alpha-D-galactose  (intracellular)

455. MNXR21524_i, EC 3.2.1.22
   stachyose + H2O <-> alpha-D-galactose + raffinose  (intracellular)
   Genes: MetaCyc_GHYS_2939_MONOMER

456. MNXR22116_i, EC 3.2.1.23
   H2O + XXLG xyloglucan oligosaccharide <-> beta-D-galactose + XXXG xyloglucan oligosaccharide  (intracellular)
   Genes: MetaCyc_GHYS_5981_MONOMER

457. MNXR61701_i, EC 3.2.1.23
   H2O + a beta-D-galactoside <-> beta-D-galactose + a non galactosylated galactose acceptor  (intracellular)
   Genes: MetaCyc_GHYS_5981_MONOMER

458. MNXR22118_i, EC 3.2.1.23
   2 H2O + XLLG xyloglucan oligosaccharide <-> 2 beta-D-galactose + XXXG xyloglucan oligosaccharide  (intracellular)
   Genes: MetaCyc_GHYS_5981_MONOMER

459. MNXR22117_i, EC 3.2.1.23
   H2O + XLXG xyloglucan oligosaccharide <-> beta-D-galactose + XXXG xyloglucan oligosaccharide  (intracellular)
   Genes: MetaCyc_GHYS_5981_MONOMER

460. MNXR3652_i, EC 1.5.3.2
   H2O + N(alpha)-methyl-L-tryptophan zwitterion + dioxygen <-> hydrogen peroxide + formaldehyde + L-tryptophan zwitterion  (intracellular)
   Genes: MetaCyc_GHYS_958_MONOMER

461. MNXR20546_i, EC 2.1.1.258
   5-methyltetrahydrofolate(2-) + a [Co(I) corrinoid Fe-S protein] <-> (6S)-5,6,7,8-tetrahydrofolate + a [methyl-Co(III) corrinoid Fe-S protein]  (intracellular)

462. MNXR61853_i, EC 2.3.1.169
   CoA + a [methyl-Co(III) corrinoid Fe-S protein] + carbon monoxide <-> acetyl-CoA(4-) + a [Co(I) corrinoid Fe-S protein]  (intracellular)

463. MNXR1597_i, EC 2.3.1.57, 2.6.1.29
   H(+) + CoA + N(1)-acetylsperminium(3+) <-> acetyl-CoA(4-) + spermine(4+)  (intracellular)
   Genes: MetaCyc_GHYS_2097_MONOMER

464. MNXR4886_i, EC 2.3.1.57
   H(+) + CoA + N(1)-acetylspermidine <-> spermidine(3+) + acetyl-CoA(4-)  (intracellular)
   Genes: MetaCyc_GHYS_2097_MONOMER

465. MNXR20296_i, EC 2.3.1.57
   H(+) + CoA + Aliphatic-N-Acetyl-Diamines <-> an aliphatic α,ω-diamine + acetyl-CoA(4-)  (intracellular)
   Genes: MetaCyc_GHYS_2097_MONOMER

466. MNXR22325_i, EC 2.3.1.16
   CoA + 3,22-dioxochol-4-en-24-oyl-CoA <-> acetyl-CoA(4-) + 3-oxo-23,24-bisnorchol-4-en-22-oyl-CoA  (intracellular)
   Genes: MetaCyc_GHYS_5058_MONOMER

467. MNXR63113_i, EC 2.3.1.16
   CoA + 3-oxodecanoyl-CoA <-> acetyl-CoA(4-) + octanoyl-CoA(4-)  (intracellular)

468. MNXR21332_i, EC 2.3.1.16
   CoA + 4-hydroxybenzoyl-acetyl-CoA <-> acetyl-CoA(4-) + 4-hydroxybenzoyl-CoA(4-)  (intracellular)
   Genes: MetaCyc_GHYS_5058_MONOMER

469. 2-amino-4-ketopentanoate thiolase, EC 2.3.1.-
   CoA + 2-amino-4-oxopentanoic acid zwitterion <-> D-alanine zwitterion + acetyl-CoA(4-)  (intracellular)

470. Acetyl-CoA:chloramphenicol O3-acetyltransferase, EC 2.3.1.28
   CoA + chloramphenicol 3-acetate <-> acetyl-CoA(4-) + chloramphenicol  (intracellular)
   Genes: MetaCyc_GHYS_1581_MONOMER

471. Acetyl-CoA:N-hydroxyarylamine O-acetyltransferase, EC 2.3.1.118
   CoA + N-acetoxyarylamine <-> an N-hydroxy-arylamine + acetyl-CoA(4-)  (intracellular)
   Genes: MetaCyc_GHYS_5934_MONOMER

472. MNXR21692_i
   H(+) + CoA + Nβ-acetylstreptothricin F <-> acetyl-CoA(4-) + streptothricin F  (intracellular)
   Genes: MetaCyc_GHYS_3249_MONOMER

473. MNXR22346_i, EC 3.1.2.-
   H2O + 3-[(3aS,4S,5R,7aS)-5-hydroxy-7a-methyl-1-oxo-octahydro-1H-inden-4-yl]-3-oxopropanoyl-CoA <-> H(+) + 3-[(3aS,4S,5R,7aS)-5-hydroxy-7a-methyl-1-oxo-octahydro-1H-indene-4-carboxylate + acetyl-CoA(4-)  (intracellular)

474. acetyl-CoA:phosphinothricin N-acetyltransferase, EC 2.3.1.183
   H(+) + CoA + N-acetylphosphinatothricinate(2-) <-> acetyl-CoA(4-) + phosphinothricin(1-)  (intracellular)
   Genes: MetaCyc_GHYS_998_MONOMER

475. MNXR21181_i
   4 H2O + 2 a peptidoglycan dimer (mycobacteria) <-> H(+) + a peptidoglycan with L,D cross-links (mycobacteria) + 4 D-alanine zwitterion + ω, mono-trans,octa-cis-decaprenyl diphosphate  (intracellular)

476. MNXR62278_i, EC 3.4.16.4
   H(+) + a peptidoglycan with D,D cross-link (S. aureus) + 4 D-alanine zwitterion + Undecaprenyl diphosphate <-> 2 a peptidoglycan dimer (S. aureus) + 3 H2O  (intracellular)
   Genes: MetaCyc_GHYS_679_MONOMER or MetaCyc_GHYS_681_MONOMER or MetaCyc_GHYS_2812_MONOMER or MetaCyc_GHYS_2931_MONOMER or MetaCyc_GHYS_3804_MONOMER or MetaCyc_GHYS_44_MONOMER or MetaCyc_GHYS_2517_MONOMER or MetaCyc_GHYS_2534_MONOMER or MetaCyc_GHYS_3157_MONOMER or MetaCyc_GHYS_3218_MONOMER or MetaCyc_GHYS_3778_MONOMER or MetaCyc_GHYS_4100_MONOMER or MetaCyc_GHYS_4697_MONOMER or MetaCyc_GHYS_5991_MONOMER

477. MNXR19851_i, EC 3.4.16.4
   D-alanine zwitterion + a N-acetylglucosamine--N-acetylmuramyl-(tetrapeptide) pyrophosphoryl-undecaprenol <-> a lipid II + H2O  (intracellular)
   Genes: MetaCyc_GHYS_679_MONOMER or MetaCyc_GHYS_681_MONOMER or MetaCyc_GHYS_2812_MONOMER or MetaCyc_GHYS_2931_MONOMER or MetaCyc_GHYS_3804_MONOMER or MetaCyc_GHYS_44_MONOMER or MetaCyc_GHYS_2517_MONOMER or MetaCyc_GHYS_2534_MONOMER or MetaCyc_GHYS_3157_MONOMER or MetaCyc_GHYS_3218_MONOMER or MetaCyc_GHYS_3778_MONOMER or MetaCyc_GHYS_4100_MONOMER or MetaCyc_GHYS_4697_MONOMER or MetaCyc_GHYS_5991_MONOMER

478. MNXR62358_i, EC 3.4.16.4
   H(+) + a peptidoglycan with D,D cross-link (E. faecium) + 4 D-alanine zwitterion + Undecaprenyl diphosphate <-> 2 a peptidoglycan dimer (E. faeciums) + 3 H2O  (intracellular)
   Genes: MetaCyc_GHYS_679_MONOMER or MetaCyc_GHYS_681_MONOMER or MetaCyc_GHYS_2812_MONOMER or MetaCyc_GHYS_2931_MONOMER or MetaCyc_GHYS_3804_MONOMER or MetaCyc_GHYS_44_MONOMER or MetaCyc_GHYS_2517_MONOMER or MetaCyc_GHYS_2534_MONOMER or MetaCyc_GHYS_3157_MONOMER or MetaCyc_GHYS_3218_MONOMER or MetaCyc_GHYS_3778_MONOMER or MetaCyc_GHYS_4100_MONOMER or MetaCyc_GHYS_4697_MONOMER or MetaCyc_GHYS_5991_MONOMER

479. MNXR62348_i, EC 3.4.16.4
   a peptidoglycan dimer (meso-diaminopimelate containing) + 2 H2O <-> a peptidoglycan with D,D cross-links (meso-diaminopimelate containing) + 2 D-alanine zwitterion + Undecaprenyl diphosphate  (intracellular)
   Genes: MetaCyc_GHYS_679_MONOMER or MetaCyc_GHYS_681_MONOMER or MetaCyc_GHYS_2812_MONOMER or MetaCyc_GHYS_2931_MONOMER or MetaCyc_GHYS_3804_MONOMER or MetaCyc_GHYS_44_MONOMER or MetaCyc_GHYS_2517_MONOMER or MetaCyc_GHYS_2534_MONOMER or MetaCyc_GHYS_3157_MONOMER or MetaCyc_GHYS_3218_MONOMER or MetaCyc_GHYS_3778_MONOMER or MetaCyc_GHYS_4100_MONOMER or MetaCyc_GHYS_4697_MONOMER or MetaCyc_GHYS_5991_MONOMER

480. UDP-N-acetylmuramoyl-L-alanyl-D-glutamyl-6-carboxy-L-lysyl-D-alanyl-D-alanine carboxypeptidase, EC 3.4.17.8
   D-alanine zwitterion + UDP-N-acetylmuramoyl-L-alanyl-D-glutamyl-meso-2,6-diaminoheptanedioate-D-alanine(4-) <-> UDP-N-acetylmuramoyl-L-alanyl-D-glutamyl-6-carboxy-L-lysyl-D-alanyl-D-alanine + H2O  (intracellular)
   Genes: MetaCyc_GHYS_679_MONOMER or MetaCyc_GHYS_681_MONOMER or MetaCyc_GHYS_2812_MONOMER or MetaCyc_GHYS_2931_MONOMER or MetaCyc_GHYS_3804_MONOMER

481. MNXR35070_i, EC 3.4.17.14
   D-alanine zwitterion + UDP-N-acetylmuramoyl-L-alanyl-γ-D-glutamyl-L-lysyl-D-alanine <-> UDP-N-acetylmuramoyl-L-alanyl-gamma-D-glutamyl-L-lysyl-D-alanyl-D-alanine(3-) + H2O  (intracellular)
   Genes: MetaCyc_GHYS_679_MONOMER or MetaCyc_GHYS_681_MONOMER or MetaCyc_GHYS_2812_MONOMER or MetaCyc_GHYS_2931_MONOMER or MetaCyc_GHYS_3804_MONOMER

482. MNXR26369_i, EC 6.3.2.10
   H(+) + UDP-N-acetylmuramoyl-L-alanyl-gamma-D-glutamyl-L-lysyl-D-alanyl-D-alanine(3-) + ADP + phosphate <-> ATP + D-alanyl-D-alanine + UDP-N-acetylmuramoyl-L-alanyl-D-gamma-glutamyl-L-lysine(3-)  (intracellular)
   Genes: MetaCyc_GHYS_2165_MONOMER

483. MNXR36198_i, EC 2.7.8.13
   UDP-N-acetylmuramoyl-L-alanyl-gamma-D-glutamyl-L-lysyl-D-alanyl-D-alanine(3-) + ditrans,octacis-undecaprenyl phosphate <-> undecaprenyldiphosphonato-N-acetylmuramoyl-L-alanyl-D-gamma-glutamyl-L-lysyl-D-alanyl-D-alanine + UMP(2-)  (intracellular)
   Genes: MetaCyc_GHYS_3971_MONOMER

484. MNXR64216_i, EC 3.6.1.45
   H2O + UDP-sugar <-> 2 H(+) + alpha-D-hexose 1-phosphate(2-) + UMP(2-)  (intracellular)
   Genes: MetaCyc_GHYS_4936_MONOMER

485. RXN-14025
   UMP(2-) + H2O <-> uridine + phosphate  (intracellular)

486. MNXR37391_i, EC 2.7.8.13
   ditrans,octacis-undecaprenyl phosphate + UDP-N-acetylmuramoyl-L-alanyl-γ-D-glutamyl-L-lysyl-D-alanine <-> N-acetylmuramoyl-L-alanyl-γ-D-glutamyl-L-lysyl- D-alanyl-diphosphoundecaprenol + UMP(2-)  (intracellular)
   Genes: MetaCyc_GHYS_3971_MONOMER

487. MNXR62354_i, EC 2.4.1.227
   H(+) + N-acetylmuramoyl-L-alanyl-D-glutamyl-L-lysyl-D-alanine-diphosphoundecaprenyl-N-acetylglucosamine + UDP <-> N-acetylmuramoyl-L-alanyl-γ-D-glutamyl-L-lysyl- D-alanyl-diphosphoundecaprenol + UDP-N-acetyl-alpha-D-glucosamine(2-)  (intracellular)
   Genes: MetaCyc_GHYS_2424_MONOMER or MetaCyc_GHYS_3968_MONOMER

488. MNXR61538_i, EC 2.4.1.150
   H(+) + UDP + N-acetyl-β-D-glucosaminyl-1,6-β-D-galactosyl-1,4-N-acetyl-D-glucosaminyl-[glycoprotein] <-> UDP-N-acetyl-alpha-D-glucosamine(2-) + β-D-galactosyl-1,4-N-acetyl-β-D-glucosaminyl-[glycoprotein]  (intracellular)
   Genes: MetaCyc_GHYS_5923_MONOMER

489. MNXR62356_i, EC 3.4.16.-
   H(+) + a peptidoglycan tetramer with L,D cross-links (L-lys-D-Asn-L-Lys) + 4 D-alanine zwitterion + Undecaprenyl diphosphate <-> 2 a peptidoglycan dimer (tetrapeptide) + 3 H2O  (intracellular)

490. MNXR62355_i, EC 2.4.1.129
   H(+) + a peptidoglycan dimer (tetrapeptide) + Undecaprenyl diphosphate <-> 2 N-acetylmuramoyl-L-alanyl-D-isoglutaminyl-N-(β-D-asparaginyl)-L-lysyl-D-alanine-diphosphoundecaprenyl-N-acetylglucosamine  (intracellular)

491. MNXR21402_i
   N-acetylmuramoyl-L-alanyl-D-isoglutaminyl-N-(β-D-asparatyl)-L-lysyl-D-alanine-diphosphoundecaprenyl-N-acetylglucosamine + NH4(+) <-> N-acetylmuramoyl-L-alanyl-D-isoglutaminyl-N-(β-D-asparaginyl)-L-lysyl-D-alanine-diphosphoundecaprenyl-N-acetylglucosamine + H2O  (intracellular)

492. MNXR63920_i, EC 2.4.1.129
   H(+) + a peptidoglycan dimer (meso-diaminopimelate containing) + Undecaprenyl diphosphate <-> 2 N-acetylmuramoyl-L-alanyl-D-glutamyl-meso-2,6-diaminopimelyl-D-alanyl-D-alanine-diphosphoundecaprenyl-N-acetylglucosamine  (intracellular)
   Genes: MetaCyc_GHYS_3973_MONOMER

493. MNXR61525_i, EC 2.4.1.129
   undecaprenyldiphosphonato-N-acetyl-(N-acetylglucosaminyl)muramoyl-L-alanyl-gamma-D-glutamyl-L-lysyl-D-alanyl-D-alanine + peptidoglycan <-> peptidoglycan + Undecaprenyl diphosphate  (intracellular)

494. MNXR64195_i, EC 2.7.8.-
   a prenyl-P-P-GlcNAc-ManNAc-P-Gro-(P-Gro)m-(Glc)n + peptidoglycan <-> a peptidoglycan-P-GlcNAc-ManNAc-P-Gro-(P-Gro)m(Glc)n + ditrans,octacis-undecaprenyl phosphate  (intracellular)

495. MNXR61806_i, EC 3.4.24.32, 3.5.1.28
   H2O + peptidoglycan <-> N-acetylmuramate + a peptide  (intracellular)
   Genes: MetaCyc_GHYS_306_MONOMER or MetaCyc_GHYS_1515_MONOMER or MetaCyc_GHYS_1999_MONOMER or MetaCyc_GHYS_2380_MONOMER or MetaCyc_GHYS_2562_MONOMER or MetaCyc_GHYS_3645_MONOMER or MetaCyc_GHYS_4068_MONOMER or MetaCyc_GHYS_5247_MONOMER

496. MNXR61741_i, EC 3.4.11.-, 3.4.11.13, 3.4.11.22, 3.4.11.23
   H2O + protein polypeptide chain <-> an L-amino acid + a peptide  (intracellular)
   Genes: MetaCyc_GHYS_2427_MONOMER or MetaCyc_GHYS_2790_MONOMER

497. L-Ornithine:2-oxo-acid aminotransferase, EC 2.6.1.13
   L-ornithinium(1+) + a 2-oxocarboxylate <-> L-glutamic 5-semialdehyde zwitterion + an L-amino acid  (intracellular)
   Genes: MetaCyc_GHYS_2370_MONOMER

498. L-Amino-acid:oxygen oxidoreductase (deaminating), EC 1.4.3.1, 1.4.3.11, 1.4.3.2, 1.4.3.3, 1.4.3.7
   H2O + an L-amino acid + dioxygen <-> NH4(+) + hydrogen peroxide + a 2-oxocarboxylate  (intracellular)
   Genes: MetaCyc_GHYS_4104_MONOMER

499. MNXR24109_i, EC 3.5.4.-
   H2O + [tRNAArg2]-adenosine34 <-> NH4(+) + [tRNAArg2]-inosine34  (intracellular)
   Genes: MetaCyc_GHYS_74_MONOMER

500. 2,3-diaminopropanoate ammonia-lyase (adding water; pyruvate-forming), EC 4.3.1.15
   H(+) + 3-amino-L-alanine + H2O <-> 2 NH4(+) + pyruvate  (intracellular)
   Genes: MetaCyc_GHYS_4391_MONOMER

501. 4-amino-5-aminomethyl-2-methylpyrimidine aminohydrolase, EC 3.5.99.2
   H2O + 4-amino-5-aminomethyl-2-methylpyrimidine <-> NH4(+) + 4-amino-5-hydroxymethyl-2-methylpyrimidine  (intracellular)
   Genes: MetaCyc_GHYS_3229_MONOMER

502. MNXR5106_i, EC 3.5.99.2
   H2O + thiamine(1+) <-> H(+) + 4-amino-5-hydroxymethyl-2-methylpyrimidine + 5-(2-hydroxyethyl)-4-methylthiazole  (intracellular)
   Genes: MetaCyc_GHYS_3229_MONOMER

503. MNXR24226_i
   H(+) + NH4(+) <-> NH4(+)  (intracellular)

504. MNXR20142_i, EC 1.4.3.2
   H(+) + H2O + dioxygen + L-argininium(1+) <-> H(+) + 5-guanidino-2-oxopentanoate + NH4(+) + hydrogen peroxide  (intracellular)
   Genes: MetaCyc_GHYS_4104_MONOMER

505. MNXR63351_i
   2 H(+) + H2O + dioxygen + 4-Imidazolone-5-propanoate <-> NH4(+) + formate + 4-oxoglutaramate  (intracellular)

506. MNXR22864_i
   H2O + formyl-isoglutamine <-> formate + L-isoglutamine  (intracellular)

507. Formyl-L-methionyl peptide amidohydrolase, EC 3.5.1.88
   H2O + formyl-L-methionyl peptide <-> H(+) + formate + methionyl peptide  (intracellular)
   Genes: MetaCyc_GHYS_963_MONOMER or MetaCyc_GHYS_3207_MONOMER or MetaCyc_GHYS_3861_MONOMER

508. MNXR22260_i, EC 3.5.1.-
   formate + 4-amino-5-aminomethyl-2-methylpyrimidine <-> formylaminopyrimidine + H2O  (intracellular)
   Genes: MetaCyc_GHYS_3230_MONOMER

509. glycinamide ribonucleotide transformylase, EC 2.1.2.-
   H(+) + N(2)-formyl-N(1)-(5-phospho-D-ribosyl)glycinamide(2-) + ADP + phosphate <-> ATP + formate + N(1)-(5-phospho-D-ribosyl)glycinamide(1-)  (intracellular)
   Genes: MetaCyc_GHYS_631_MONOMER

510. GTP 7,8-8,9-dihydrolase, EC 3.5.4.16
   H2O + GTP <-> H(+) + formate + 7,8-dihydroneopterin 3'-triphosphate(4-)  (intracellular)
   Genes: MetaCyc_GHYS_2583_MONOMER

511. acetyl-phosphate ammonia:thioredoxin disulfide oxidoreductase(glycine-forming), EC 1.21.4.2
   H(+) + thioredoxin + glycine + phosphate <-> thioredoxin disulfide + NH4(+) + H2O + acetyl phosphate(2-)  (intracellular)

512. MNXR37222_i, EC 2.5.1.61
   4 H(+) + H2O + 4 porphobilinogen(1-) <-> 4 H(+) + 4 NH4(+) + hydroxymethylbilane  (intracellular)
   Genes: MetaCyc_GHYS_1916_MONOMER

513. MNXR32575_i, EC 4.2.1.75
   H2O + uroporphyrinogen III(8-) <-> hydroxymethylbilane  (intracellular)
   Genes: MetaCyc_GHYS_1917_MONOMER

514. MNXR37249_i, EC 3.5.4.8
   H2O + 4-aminoimidazole <-> 2 H(+) + NH4(+) + 4-imidazolone  (intracellular)

515. MNXR37275_i, EC 3.5.2.-
   H(+) + H2O + 4-imidazolone <-> N-formimidoylglycine zwitterion  (intracellular)

516. MNXR5580_i, EC 4.4.1.1
   NH4(+) + 2-oxobutanoate <-> L-homoserine zwitterion  (intracellular)
   Genes: MetaCyc_GHYS_4945_MONOMER

517. MNXR61980_i, EC 2.3.1.46
   CoA + O-succinyl-L-homoserinate(1-) <-> L-homoserine zwitterion + succinyl-CoA  (intracellular)
   Genes: MetaCyc_GHYS_949_MONOMER

518. MNXR62033_i, EC 5.4.99.2
   (R)-methylmalonyl-CoA <-> succinyl-CoA  (intracellular)
   Genes: MetaCyc_GHYS_2815_MONOMER or MetaCyc_GHYS_2816_MONOMER or MetaCyc_GHYS_5667_MONOMER

519. MNXR61480_i, EC 1.2.7.3
   CO(2) + 2 reduced ferredoxin + succinyl-CoA <-> CoA + 2 oxidized ferredoxin + 2-oxoglutarate  (intracellular)
   Genes: MetaCyc_GHYS_3520_MONOMER